Cardiolipin Biosynthesis CL(i-13:0/i-20:0/a-17:0/i-24:0)[rac] (PW556783)

Organism: Mus musculus
Category: Metabolic
Propagated by homology from PW501748

Reactions among these elements
1. Dihydroxyacetone phosphate + NADH => Glycerol 3-phosphate + NAD; catalyst: Glycerol-3-phosphate dehydrogenase [NAD(+)], cytoplasmic (Gpd1)
2. Isotridecanoyl-CoA + Glycerol 3-phosphate => Coenzyme A + LysoPA(i-13:0/0:0); catalyst: Glycerol-3-phosphate acyltransferase
3. LysoPA(i-13:0/0:0) + Isoeicosanoyl-CoA => PA(i-13:0/i-20:0) + Coenzyme A; catalyst: 1-Acyl-sn-glycerol-3-phosphate acyltransferase epsilon
4. Cytidine triphosphate + PA(i-13:0/i-20:0) => Pyrophosphate + CDP-DG(i-13:0/i-20:0); catalyst: Phosphatidate cytidylyltransferase 2
5. CDP-DG(i-13:0/i-20:0) + Glycerol 3-phosphate => PGP(i-13:0/i-20:0) + Cytidine monophosphate; catalyst: CDP-diacylglycerol--glycerol-3-phosphate 3-phosphatidyltransferase, mitochondrial

Proteins
Glycerol-3-phosphate dehydrogenase [NAD(+)], cytoplasmic (Gpd1, P13707); Glycerol-3-phosphate dehydrogenase [NAD(+)], cytoplasmic (Gpd1, Q5DTS5); 1-Acyl-sn-glycerol-3-phosphate acyltransferase epsilon (Agpat5, Q9D1E8); 1-acyl-sn-glycerol-3-phosphate acyltransferase epsilon (Agpat5, Q8CGN6); Phosphatidate cytidylyltransferase 2 (Cds2, Q99L43); Phosphatidate cytidylyltransferase 2 (Cds2, Q6NSU1); CDP-diacylglycerol--glycerol-3-phosphate 3-phosphatidyltransferase, mitochondrial (Pgs1, Q8BHF7); CDP-diacylglycerol--glycerol-3-phosphate 3-phosphatidyltransferase, mitochondrial (Pgs1, Q8R4R7); Phosphatidylglycerophosphatase and protein-tyrosine phosphatase 1 (Ptpmt1, Q66GT5); Phosphatidylglycerophosphatase and protein-tyrosine phosphatase 1 (Ptpmt1, Q9D622); Glycerol-3-phosphate acyltransferase; Cardiolipin synthase

Genes in the diagram
Gpam, Crls1

Metabolites
CDP-DG(a-17:0/i-24:0); CDP-DG(i-13:0/i-20:0); Coenzyme A; Cytidine monophosphate; Cytidine triphosphate; Dihydroxyacetone phosphate; Glycerol 3-phosphate; Hydrogen Ion; Isoeicosanoyl-CoA; Isotridecanoyl-CoA; LysoPA(i-13:0/0:0); NAD; NADH; PA(i-13:0/i-20:0); PG(16:0/16:0); PGP(i-13:0/i-20:0); Phosphate; Pyrophosphate; Water

Summary
Cardiolipin (CL) is an important component of the inner mitochondrial membrane where it constitutes about 20% of the total lipid composition. It is essential for the optimal function of numerous enzymes that are involved in mitochondrial energy metabolism (Wikipedia). Cardiolipin biosynthesis occurs mainly in the mitochondria, but there also exists an alternative synthesis route for CDP-diacylglycerol that takes place in the endoplasmic reticulum. This second route may supplement this pathway. All membrane-localized enzymes are coloured dark green in the image. First, dihydroxyacetone phosphate (or glycerone phosphate) from glycolysis is used by the cytosolic enzyme glycerol-3-phosphate dehydrogenase [NAD(+)] to synthesize sn-glycerol 3-phosphate. Second, the mitochondrial outer membrane enzyme glycerol-3-phosphate acyltransferase esterifies an acyl-group to the sn-1 position of sn-glycerol 3-phosphate to form 1-acyl-sn-glycerol 3-phosphate (lysophosphatidic acid or LPA). Third, the enzyme 1-acyl-sn-glycerol-3-phosphate acyltransferase converts LPA into phosphatidic acid (PA or 1,2-diacyl-sn-glycerol 3-phosphate) by esterifying an acyl-group to the sn-2 position of the glycerol backbone. PA is then transferred to the inner mitochondrial membrane to continue cardiolipin synthesis. Fourth, magnesium-dependent phosphatidate cytidylyltransferase catalyzes the conversion of PA into CDP-diacylglycerol. Fifth, CDP-diacylglycerol--glycerol-3-phosphate 3-phosphatidyltransferase synthesizes phosphatidylglycerophosphate (PGP). Sixth, phosphatidylglycerophosphatase and protein-tyrosine phosphatase dephosphorylates PGP to form phosphatidylglycerol (PG). Last, cardiolipin synthase catalyzes the synthesis of cardiolipin by transferring a phosphatidyl group from a second CDP-diacylglycerol to PG. It requires a divalent metal cation cofactor.